staphyloxanthin biosynthesis in Staphylococcus aureus subsp. aureus 11819-97
Subsystem of 1123523.3 (emmamglass/PATHGENN), a genome-scale metabolic model of Staphylococcus aureus subsp. aureus 11819-97. It holds 3 reactions and 1 gene.
The model file names no subsystems; reactions are grouped by the subsystem or pathway that their identifiers have in BiGG, VMH, KEGG or MetaCyc, so a group may be only a fragment of its pathway.
The model names genes by KEGG entries, such as sam:MW2482. These are probably homologs, not this organism's own genes.

reaction | equation | compartment | EC | gene rule | PMID
4,4'-Diapophytoene:Fad Oxidoreductase | FADH2 + 4,4'-Diaponeurosporene -> (6E,8E,10E,12E,14E,16E,18E)-2,6,10,15,19,23-hexamethyltetracosa-2,6,8,10,12,14,16,18,22-nonaene + FAD | cytosol | 1.3.8.2 | sam:MW2482 | -
4,4'-Diapophytoene:Fad Oxidoreductase | (6E,8E,10E,12E,14E,16E,18E)-2,6,10,15,19,23-hexamethyltetracosa-2,6,8,10,12,14,16,18,22-nonaene + FADH2 -> FAD + (6E,8E,10E,12E,14E,18E)-2,6,10,15,19,23-hexamethyltetracosa-2,6,8,10,12,14,18,22-octaene | cytosol | 1.3.8.2 | sam:MW2482 | -
4,4'-Diapophytoene:Fad Oxidoreductase | (6E,8E,10E,12E,14E,18E)-2,6,10,15,19,23-hexamethyltetracosa-2,6,8,10,12,14,18,22-octaene + FADH2 -> FAD + Dehydrosqualene | cytosol | 1.3.8.2 | sam:MW2482 | -